Generated by homology with MetaCyc database (JunGeng/Microbiota-D3): L-methionine biosynthesis I
Organism: [Ruminococcus] lactaris ATCC 29176
5 reactions and 5 genes.

1. homoserine O-succinyltransferase (HOMSUCTRAN-RXN), EC 2.3.1.46
   L-homoserine + succinyl-CoA → CoA + O-succinyl-L-homoserine  (system)
   Genes: metA [WP_005609619.1]
   Rhea 22009; KEGG R01777

2. cystathionine gamma-synthase;cystathionine gamma-lyase;O-succinylhomoserine(thiol)-lyase (O-SUCCHOMOSERLYASE-RXN), EC 2.5.1.48
   L-cysteine + O-succinyl-L-homoserine ⇌ L-cystathionine + H+ + succinate  (system)
   Genes: NQ541_RS11795 [WP_147644478.1]
   Rhea 20397; KEGG R03260

3. cob(I)alamin-dependent methionine synthase (HOMOCYSMETB12-RXN), EC 2.1.1.13
   5-METHYL-THF-GLU-N + L-homocysteine → L-methionine + H4PteGlun  (system)
   Genes: NQ541_RS05190 [WP_005610123.1]
   Rhea 11173; KEGG R00946

4. cobalamin-independent homocysteine transmethylase;cobalamin-independent methionine synthase;5-methyltetrahydropteroyltriglutamate:homocysteine S-methyltransferase;homocysteine methyltransferase (HOMOCYSMET-RXN), EC 2.1.1.14
   5-methyltetrahydropteroyl tri-L-glutamate + L-homocysteine ⇌ tetrahydropteroyl tri-L-glutamate + L-methionine  (system)
   Genes: metE [WP_005613099.1]
   Rhea 21199; KEGG R04405

5. 2-iminopropanoate deaminase (RXN-15127), EC 3.5.99.10
   2-iminopropanoate + H2O → ammonium + pyruvate  (system)
   Genes: NQ541_RS08995 [WP_044941135.1]
   Rhea 18614